Organism: Homo sapiens
Category: Metabolic

## Summary
A triglyceride (TG, triacylglycerol, TAG, or triacylglyceride) is an ester derived from glycerol and three fatty acids. Triglycerides are the main constituents of body fat in humans and other animals, as well as vegetable fat. They are also present in the blood to enable the bidirectional transference of adipose fat and blood glucose from the liver, and are a major component of human skin oils. (Wikipedia) De novo biosynthesis of triglycerides is also known as the phosphatidic acid pathway, and it is mainly associated with the liver and adipose tissue. All membrane-localized enzymes are coloured dark green in the image. First, dihydroxyacetone phosphate (or glycerone phosphate) from glycolysis is used by the cytosolic enzyme glycerol-3-phosphate dehydrogenase [NAD(+)] to synthesize sn-glycerol 3-phosphate. Second, the mitochondrial outer membrane enzyme glycerol-3-phosphate acyltransferase esterifies an acyl-group to the sn-1 position of sn-glycerol 3-phosphate to form 1-acyl-sn-glycerol 3-phosphate (lysophosphatidic acid or LPA). The next three steps are localized to the endoplasmic reticulum membrane. The enzyme 1-acyl-sn-glycerol-3-phosphate acyltransferase converts LPA into phosphatidic acid (1,2-diacyl-sn-glycerol 3-phosphate) by esterifying an acyl-group to the sn-2 position of the glycerol backbone. Next, magnesium-dependent phosphatidate phosphatase catalyzes the conversion of phosphatidic acid into diacylglycerol. Last, the enzyme diacylglycerol O-acyltransferase synthesizes triacylglycerol from diacylglycerol and a fatty acyl-CoA.

## Steps
1. NADH + Dihydroxyacetone phosphate + Hydrogen Ion => NAD + Glycerol 3-phosphate; catalyst: Glycerol-3-phosphate dehydrogenase [NAD(+)], cytoplasmic (GPD1)
2. Isoheneicosanoyl-CoA + Glycerol 3-phosphate => Coenzyme A + LPA(i-21:0/0:0); catalyst: Glycerol-3-phosphate acyltransferase 1, mitochondrial (GPAM)
3. LPA(i-21:0/0:0) + Docosanoyl-CoA => Coenzyme A + PA(i-21:0/22:0); catalyst: 1-acyl-sn-glycerol-3-phosphate acyltransferase alpha (AGPAT1)
4. PA(i-21:0/22:0) + Water => DG(i-21:0/22:0/0:0) + Phosphate; catalyst: Phosphatidate phosphatase LPIN1 (LPIN1)
5. DG(i-21:0/22:0/0:0) + Isopentadecanoyl-CoA => Coenzyme A + TG(i-21:0/22:0/i-15:0); catalyst: Diacylglycerol O-acyltransferase 1 (DGAT1)

## Linked pathways
Glycolysis via Dihydroxyacetone phosphate

## Proteins
Glycerol-3-phosphate acyltransferase 1, mitochondrial (GPAM, Q9HCL2); Glycerol-3-phosphate dehydrogenase [NAD(+)], cytoplasmic (GPD1, P21695); 1-acyl-sn-glycerol-3-phosphate acyltransferase alpha (AGPAT1, Q99943); Diacylglycerol O-acyltransferase 1 (DGAT1, O75907); Phosphatidate phosphatase LPIN1 (LPIN1, Q14693)

## Metabolites
Coenzyme A; DG(i-21:0/22:0/0:0); Dihydroxyacetone phosphate; Docosanoyl-CoA; Glycerol 3-phosphate; Hydrogen Ion; Isoheneicosanoyl-CoA; Isopentadecanoyl-CoA; LPA(i-21:0/0:0); NAD; NADH; PA(i-21:0/22:0); Phosphate; TG(i-21:0/22:0/i-15:0); Water

## References
PMID 18238778, PMID 21873652, PMID 16214399, PMID 8944226, PMID 24549054, PMID 7772607, PMID 14702039, PMID 17974005

Pathway: De Novo Triacylglycerol Biosynthesis TG(i-21:0/22:0/i-15:0) (SMP0041048, PW041952)